A KEGG organism pathway
Organism: Alcanivorax borkumensis (Prokaryotes > Bacteria > other Gammaproteobacteria > Alcanivorax)
Genes are placed on KEGG's reference pathway by orthology. The organism may not use every step.

Reactions:
* trans-Cinnamate => cis-3-(3-Carboxyethenyl)-3,5-cyclohexadiene-1,2-diol. trans-Cinnamate + Oxygen + NADH + H+ <=> cis-3-(3-Carboxyethenyl)-3,5-cyclohexadiene-1,2-diol + NAD+ (R06783, EC 1.14.12.19). Catalysed by 3-phenylpropionate/trans-cinnamate dioxygenase ferredoxin reductase component: ABO_0203.
* Phenol => 4-Hydroxybenzoate. 4-Hydroxybenzoate <=> Phenol + CO2 (R01238, EC 4.1.1.61). Catalysed by flavin prenyltransferase: ABO_1972.
* 6-Hydroxyhexanoic acid => Adipate semialdehyde. 6-Hydroxyhexanoic acid + NADP+ <=> Adipate semialdehyde + NADPH + H+ (R05231, EC 1.1.1.2). Catalysed by alcohol dehydrogenase (NADP+): AKR1A1 (ABO_2414).
* Phenylpropanoate => cis-3-(Carboxy-ethyl)-3,5-cyclo-hexadiene-1,2-diol. Phenylpropanoate + Oxygen + NADH + H+ <=> cis-3-(Carboxy-ethyl)-3,5-cyclo-hexadiene-1,2-diol + NAD+ (R06782, EC 1.14.12.19). Catalysed by 3-phenylpropionate/trans-cinnamate dioxygenase ferredoxin reductase component: ABO_0203.
* 1-Hydroxymethylnaphthalene => 1-Naphthaldehyde. 1-Hydroxymethylnaphthalene + NAD+ <=> 1-Naphthaldehyde + NADH + H+ (R06917, EC 1.1.1.1). Catalysed by S-(hydroxymethyl)glutathione dehydrogenase / alcohol dehydrogenase: adhC (ABO_0117).
* (2-Naphthyl)methanol => 2-Naphthaldehyde. (2-Naphthyl)methanol + NAD+ <=> 2-Naphthaldehyde + NADH + H+ (R06927, EC 1.1.1.1). Catalysed by S-(hydroxymethyl)glutathione dehydrogenase / alcohol dehydrogenase: adhC.

This pathway is Degradation of aromatic compounds - Alcanivorax borkumensis.
KEGG pathway abo01220
Class: Pathway map
